A KEGG organism pathway
Organism: Phaeobacter sp. G2 (Prokaryotes > Bacteria > Alphaproteobacteria > Phaeobacter) (part 1 of 2)
The steps and any description are KEGG's general ones. This genome's genes are matched to them by orthology.

Reaction sequence 1:
1) Acetyl-CoA <=> Acetoacetyl-CoA. 2 Acetyl-CoA <=> CoA + Acetoacetyl-CoA (R00238, EC 2.3.1.16, 2.3.1.9). Catalysed by acetyl-CoA C-acetyltransferase: N1037_00035, N1037_01585, N1037_04235, N1037_10135, N1037_19990, N1037_20390; acetyl-CoA acyltransferase: N1037_04675.
2) Acetoacetyl-CoA <=> (R)-3-Hydroxybutanoyl-CoA. (R)-3-Hydroxybutanoyl-CoA + NADP+ <=> Acetoacetyl-CoA + NADPH + H+ (R01977, EC 1.1.1.36). Catalysed by acetoacetyl-CoA reductase: phbB (N1037_04230).
3) (R)-3-Hydroxybutanoyl-CoA <=> Crotonoyl-CoA. (R)-3-Hydroxybutanoyl-CoA <=> Crotonoyl-CoA + H2O (R03027, EC 4.2.1.55). Catalysed by 3-hydroxybutyryl-CoA dehydratase: N1037_16410.
4) Crotonoyl-CoA <=> (2S)-Ethylmalonyl-CoA. (2S)-Ethylmalonyl-CoA + NADP+ <=> Crotonoyl-CoA + CO2 + NADPH + H+ (R09291, EC 1.3.1.85). Catalysed by crotonyl-CoA carboxylase/reductase: ccrA (N1037_04470).
5) (2S)-Ethylmalonyl-CoA <=> (2R)-Ethylmalonyl-CoA (R09979, EC 5.1.99.1). Catalysed by methylmalonyl-CoA/ethylmalonyl-CoA epimerase: mce (N1037_16150).
6) (2R)-Ethylmalonyl-CoA <=> (2S)-Methylsuccinyl-CoA (R09292, EC 5.4.99.63). Catalysed by ethylmalonyl-CoA mutase: N1037_04455.
7) (2S)-Methylsuccinyl-CoA <=> 2-Methylfumaryl-CoA. (2S)-Methylsuccinyl-CoA + Electron-transferring flavoprotein <=> 2-Methylfumaryl-CoA + Reduced electron-transferring flavoprotein (R09293, EC 1.3.8.12). Catalysed by (2S)-methylsuccinyl-CoA dehydrogenase: N1037_03070.
8) 2-Methylfumaryl-CoA <=> L-erythro-3-Methylmalyl-CoA. L-erythro-3-Methylmalyl-CoA <=> 2-Methylfumaryl-CoA + H2O (R05076, EC 4.2.1.148). Catalysed by 2-methylfumaryl-CoA hydratase: N1037_04390.
9) L-erythro-3-Methylmalyl-CoA <=> Propanoyl-CoA + Glyoxylate. Propanoyl-CoA + Glyoxylate <=> L-erythro-3-Methylmalyl-CoA (R00934, EC 4.1.3.24). Catalysed by malyl-CoA/(S)-citramalyl-CoA lyase: N1037_03410.
10) Glyoxylate <=> L-Malyl-CoA. L-Malyl-CoA <=> Acetyl-CoA + Glyoxylate (R00473, EC 4.1.3.24). Catalysed by malyl-CoA/(S)-citramalyl-CoA lyase: N1037_03410.
11) L-Malyl-CoA <=> (S)-Malate. L-Malyl-CoA + H2O <=> (S)-Malate + CoA (R10612, EC 3.1.2.30). Catalysed by (3S)-malyl-CoA thioesterase: N1037_04375.
12) From the product of step 9: Propanoyl-CoA <=> (S)-Methylmalonyl-CoA. ATP + Propanoyl-CoA + HCO3- <=> ADP + Orthophosphate + (S)-Methylmalonyl-CoA (R01859, EC 6.4.1.3). Catalysed by propionyl-CoA carboxylase alpha subunit: N1037_15005; propionyl-CoA carboxylase beta subunit: N1037_15035; acetyl-CoA/propionyl-CoA/long-chain acyl-CoA carboxylase, biotin carboxylase, biotin carboxyl carrier protein: N1037_20135.
13) (S)-Methylmalonyl-CoA <=> (R)-Methylmalonyl-CoA. (R)-Methylmalonyl-CoA <=> (S)-Methylmalonyl-CoA (R02765, EC 5.1.99.1). Catalysed by methylmalonyl-CoA/ethylmalonyl-CoA epimerase: mce.
14) (R)-Methylmalonyl-CoA <=> Succinyl-CoA (R00833, EC 5.4.99.2). Catalysed by methylmalonyl-CoA mutase: scpA (N1037_14985).

Reaction sequence 2:
1) L-Aspartate <=> 4-Phospho-L-aspartate. ATP + L-Aspartate <=> ADP + 4-Phospho-L-aspartate (R00480, EC 2.7.2.4). Catalysed by aspartate kinase: N1037_15630.
2) 4-Phospho-L-aspartate <=> L-Aspartate 4-semialdehyde. L-Aspartate 4-semialdehyde + Orthophosphate + NADP+ <=> 4-Phospho-L-aspartate + NADPH + H+ (R02291, EC 1.2.1.11). Catalysed by aspartate-semialdehyde dehydrogenase: N1037_02220.
3) L-Aspartate 4-semialdehyde <=> L-2,4-Diaminobutanoate. L-Glutamate + L-Aspartate 4-semialdehyde <=> 2-Oxoglutarate + L-2,4-Diaminobutanoate (R06977, EC 2.6.1.76). Catalysed by diaminobutyrate-2-oxoglutarate transaminase: ectB (N1037_02670); L-2,4-diaminobutyrate transaminase: N1037_05095.
4) L-2,4-Diaminobutanoate <=> N(gamma)-Acetyldiaminobutyrate. L-2,4-Diaminobutanoate + Acetyl-CoA <=> N(gamma)-Acetyldiaminobutyrate + CoA (R06978, EC 2.3.1.178). Catalysed by L-2,4-diaminobutyric acid acetyltransferase: ectA (N1037_02675).
5) N(gamma)-Acetyldiaminobutyrate <=> Ectoine. N(gamma)-Acetyldiaminobutyrate <=> H2O + Ectoine (R06979, EC 4.2.1.108). Catalysed by L-ectoine synthase: N1037_02665.

Reaction sequence 3:
1) D-Fructose 6-phosphate + D-Glyceraldehyde 3-phosphate <=> D-Erythrose 4-phosphate + D-Xylulose 5-phosphate (R01067, EC 2.2.1.1). Catalysed by transketolase: N1037_05940, N1037_05945, tkt (N1037_12680).
2) D-Erythrose 4-phosphate + D-Fructose 6-phosphate <=> Sedoheptulose 7-phosphate + D-Glyceraldehyde 3-phosphate. Sedoheptulose 7-phosphate + D-Glyceraldehyde 3-phosphate <=> D-Erythrose 4-phosphate + D-Fructose 6-phosphate (R08575, EC 2.2.1.2). Catalysed by transaldolase: fsa (N1037_06590).
3) Sedoheptulose 7-phosphate + D-Glyceraldehyde 3-phosphate <=> D-Ribose 5-phosphate + D-Xylulose 5-phosphate (R01641, EC 2.2.1.1). Catalysed by transketolase: N1037_05940, N1037_05945, tkt.
4) D-Xylulose 5-phosphate <=> D-Ribulose 5-phosphate. D-Ribulose 5-phosphate <=> D-Xylulose 5-phosphate (R01529, EC 5.1.3.1). Catalysed by ribulose-phosphate 3-epimerase: rpe (N1037_04710).
5) D-Ribulose 5-phosphate <=> D-Ribose 5-phosphate. D-Ribose 5-phosphate <=> D-Ribulose 5-phosphate (R01056, EC 5.3.1.6). Catalysed by ribose 5-phosphate isomerase A: rpiA (N1037_15745); ribose 5-phosphate isomerase B: rpiB (N1037_18795).

Reaction sequence 4:
1) beta-D-Glucose 6-phosphate <=> D-Glucono-1,5-lactone 6-phosphate. beta-D-Glucose 6-phosphate + NADP+ <=> D-Glucono-1,5-lactone 6-phosphate + NADPH + H+ (R02736, EC 1.1.1.363, 1.1.1.49). Catalysed by glucose-6-phosphate 1-dehydrogenase: zwf (N1037_11580), zwf (N1037_17640).
2) D-Glucono-1,5-lactone 6-phosphate <=> 6-Phospho-D-gluconate. D-Glucono-1,5-lactone 6-phosphate + H2O <=> 6-Phospho-D-gluconate (R02035, EC 3.1.1.31). Catalysed by 6-phosphogluconolactonase: pgl (N1037_11585).
3) 6-Phospho-D-gluconate <=> 2-Dehydro-3-deoxy-6-phospho-D-gluconate. 6-Phospho-D-gluconate <=> 2-Dehydro-3-deoxy-6-phospho-D-gluconate + H2O (R02036, EC 4.2.1.12). Catalysed by phosphogluconate dehydratase: edd (N1037_17635).
4) 2-Dehydro-3-deoxy-6-phospho-D-gluconate <=> D-Glyceraldehyde 3-phosphate + Pyruvate (R05605, EC 4.1.2.14). Catalysed by 2-dehydro-3-deoxyphosphogluconate aldolase / (4S)-4-hydroxy-2-oxoglutarate aldolase: eda (N1037_18895).

Reaction sequence 5:
1) S,S-Dimethyl-beta-propiothetin <=> 3-(Methylthio)propanoate. S,S-Dimethyl-beta-propiothetin + Tetrahydrofolate <=> 3-(Methylthio)propanoate + 5-Methyltetrahydrofolate (R10333, EC 2.1.1.269). Catalysed by dimethylsulfoniopropionate demethylase: N1037_13310.
2) 3-(Methylthio)propanoate <=> 3-(Methylthio)propanoyl-CoA. ATP + 3-(Methylthio)propanoate + CoA <=> AMP + Diphosphate + 3-(Methylthio)propanoyl-CoA (R10820, EC 6.2.1.44). Catalysed by 3-(methylthio)propionyl---CoA ligase: N1037_01080, N1037_04925, N1037_10025, N1037_19975.
3) 3-(Methylthio)propanoyl-CoA <=> 3-(Methylthio)acryloyl-CoA. 3-(Methylthio)propanoyl-CoA + Acceptor <=> 3-(Methylthio)acryloyl-CoA + Reduced acceptor (R11130, EC 1.3.99.41). Catalysed by 3-(methylsulfanyl)propanoyl-CoA dehydrogenase: N1037_04095, N1037_10155, N1037_19040, N1037_20005.
4) 3-(Methylthio)acryloyl-CoA <=> Methanethiol + Acetaldehyde. 3-(Methylthio)acryloyl-CoA + 2 H2O <=> Acetaldehyde + Methanethiol + CoA + CO2 (R10936, EC 4.2.1.155). Catalysed by (methylthio)acryloyl-CoA hydratase: N1037_19035, N1037_21930.

Reaction sequence 6:
1) Nitrate <=> Nitrite. Nitrite + Acceptor + H2O <=> Nitrate + Reduced acceptor (R00798, EC 1.7.99.-). Catalysed by assimilatory nitrate reductase catalytic subunit: N1037_02610.
2) Nitrite <=> Ammonia. Ammonia + 3 NAD+ + 2 H2O <=> Nitrite + 3 NADH + 3 H+ (R00787, EC 1.7.1.4). Catalysed by nitrite reductase [NAD(P)H] small subunit: nirD (N1037_02615); nitrite reductase [NAD(P)H] large subunit: nirB (N1037_02620). Alternatively: Ammonia + 3 NADP+ + 2 H2O <=> Nitrite + 3 NADPH + 3 H+ (R00789, EC 1.7.1.4). Catalysed by nitrite reductase [NAD(P)H] small subunit: nirD; nitrite reductase [NAD(P)H] large subunit: nirB.

Reaction sequence 7:
1) Phthalate <=> cis-4,5-Dihydroxycyclohexa-1(6),2-diene-1,2-dicarboxylate. Phthalate + Oxygen + NADH + H+ <=> cis-4,5-Dihydroxycyclohexa-1(6),2-diene-1,2-dicarboxylate + NAD+ (R03630, EC 1.14.12.7). Catalysed by phthalate 4,5-dioxygenase: N1037_23055; phthalate 4,5-dioxygenase reductase component: N1037_23065.
2) cis-4,5-Dihydroxycyclohexa-1(6),2-diene-1,2-dicarboxylate <=> 4,5-Dihydroxyphthalate. cis-4,5-Dihydroxycyclohexa-1(6),2-diene-1,2-dicarboxylate + NAD+ <=> 4,5-Dihydroxyphthalate + NADH + H+ (R05275, EC 1.3.1.64). Catalysed by phthalate 4,5-cis-dihydrodiol dehydrogenase: N1037_23070.
3) 4,5-Dihydroxyphthalate <=> 3,4-Dihydroxybenzoate. 4,5-Dihydroxyphthalate <=> 3,4-Dihydroxybenzoate + CO2 (R01635, EC 4.1.1.55). Catalysed by 4,5-dihydroxyphthalate decarboxylase: N1037_23075.

Reaction sequence 8 (genes listed for only part of it):
1) Acetyl-CoA <=> Malonyl-CoA. ATP + Acetyl-CoA + HCO3- <=> ADP + Orthophosphate + Malonyl-CoA (R00742, EC 6.4.1.2). Catalysed by acetyl-CoA carboxylase, biotin carboxylase subunit: accC (N1037_10415); acetyl-CoA carboxylase carboxyl transferase subunit alpha: N1037_03385; acetyl-CoA carboxylase carboxyl transferase subunit beta: accD (N1037_02100); acetyl-CoA carboxylase biotin carboxyl carrier protein: accB (N1037_10420); acetyl-CoA/propionyl-CoA/long-chain acyl-CoA carboxylase, biotin carboxylase, biotin carboxyl carrier protein: N1037_20135.
2) Malonyl-CoA <=> 3-Oxopropanoate. Reaction R00740. No gene is listed for this step.
3) 3-Oxopropanoate <=> 3-Hydroxypropanoate. Reaction R09289. No gene is listed for this step.
4) 3-Hydroxypropanoate <=> 3-Hydroxypropionyl-CoA. Reaction R09286. No gene is listed for this step.
5) 3-Hydroxypropionyl-CoA <=> Propenoyl-CoA. 3-Hydroxypropionyl-CoA <=> Propenoyl-CoA + H2O (R03045, EC 4.2.1.17). Catalysed by 3-hydroxyacyl-CoA dehydrogenase / enoyl-CoA hydratase / 3-hydroxybutyryl-CoA epimerase: N1037_10125.
6) Propenoyl-CoA <=> Propanoyl-CoA. Propanoyl-CoA + NADP+ <=> Propenoyl-CoA + NADPH + H+ (R00919, EC 1.3.1.-). Catalysed by acrylyl-CoA reductase (NADPH): acuI (N1037_13305).
7) Propanoyl-CoA <=> (S)-Methylmalonyl-CoA. Reaction R01859 (N1037_15005, N1037_15035, N1037_20135), as in step 12 of reaction sequence 1.
8) (S)-Methylmalonyl-CoA <=> (R)-Methylmalonyl-CoA. Reaction R02765 (mce), as in step 13 of reaction sequence 1.
9) (R)-Methylmalonyl-CoA <=> Succinyl-CoA. Reaction R00833 (scpA), as in step 14 of reaction sequence 1.
10) Succinyl-CoA <=> Succinate. Reaction R00406. No gene is listed for this step.
11) Succinate <=> Fumarate. Quinone + Succinate <=> Hydroquinone + Fumarate (R02164, EC 1.3.5.1). Catalysed by succinate dehydrogenase flavoprotein subunit: sdhA (N1037_04410); succinate dehydrogenase iron-sulfur subunit: N1037_04425; succinate dehydrogenase cytochrome b subunit: sdhC (N1037_04400); succinate dehydrogenase membrane anchor subunit: sdhD (N1037_04405).
12) Fumarate <=> (S)-Malate. (S)-Malate <=> Fumarate + H2O (R01082, EC 4.2.1.2). Catalysed by fumarate hydratase, class II: fumC (N1037_13340).
13) (S)-Malate <=> L-Malyl-CoA. Reaction R00406. No gene is listed for this step.
14) L-Malyl-CoA <=> Acetyl-CoA + Glyoxylate. Reaction R00473 (N1037_03410), as in step 10 of reaction sequence 1.
15) From the product of step 6: Propanoyl-CoA <=> L-erythro-3-Methylmalyl-CoA. Reaction R00934 (N1037_03410), as in step 9 of reaction sequence 1.
16) L-erythro-3-Methylmalyl-CoA <=> 2-Methylfumaryl-CoA. Reaction R05076 (N1037_04390), as in step 8 of reaction sequence 1.
17) 2-Methylfumaryl-CoA <=> 3-Methylfumaryl-CoA. Reaction R09283. No gene is listed for this step.
18) 3-Methylfumaryl-CoA <=> (3S)-Citramalyl-CoA. 3-Methylfumaryl-CoA + H2O <=> (3S)-Citramalyl-CoA (R09282, EC 4.2.1.153). Catalysed by 3-methylfumaryl-CoA hydratase: N1037_18495, N1037_20265, N1037_21250.
19) (3S)-Citramalyl-CoA <=> Acetyl-CoA + Pyruvate (R00237, EC 4.1.3.25). Catalysed by malyl-CoA/(S)-citramalyl-CoA lyase: N1037_03410.

Reaction sequence 9 (genes listed for only part of it):
1) CO2 + D-Ribulose 1,5-bisphosphate <=> 3-Phospho-D-glycerate. Reaction R00024. No gene is listed for this step.
2) 3-Phospho-D-glycerate <=> 3-Phospho-D-glyceroyl phosphate. ATP + 3-Phospho-D-glycerate <=> ADP + 3-Phospho-D-glyceroyl phosphate (R01512, EC 2.7.2.3). Catalysed by phosphoglycerate kinase: N1037_12910.
3) 3-Phospho-D-glyceroyl phosphate <=> D-Glyceraldehyde 3-phosphate. D-Glyceraldehyde 3-phosphate + Orthophosphate + NAD+ <=> 3-Phospho-D-glyceroyl phosphate + NADH + H+ (R01061, EC 1.2.1.12). Catalysed by glyceraldehyde 3-phosphate dehydrogenase (phosphorylating): gap (N1037_04805), N1037_06445, gap (N1037_12690).
4) D-Glyceraldehyde 3-phosphate <=> Glycerone phosphate (R01015, EC 5.3.1.1). Catalysed by triosephosphate isomerase (TIM): tpiA (N1037_09800).
5) D-Glyceraldehyde 3-phosphate + Glycerone phosphate <=> D-Fructose 1,6-bisphosphate. D-Fructose 1,6-bisphosphate <=> Glycerone phosphate + D-Glyceraldehyde 3-phosphate (R01068, EC 4.1.2.13). Catalysed by fructose-bisphosphate aldolase, class I: N1037_15810.
6) D-Fructose 1,6-bisphosphate <=> D-Fructose 6-phosphate. D-Fructose 1,6-bisphosphate + H2O <=> D-Fructose 6-phosphate + Orthophosphate (R00762, EC 3.1.3.11). Catalysed by fructose-1,6-bisphosphatase II / sedoheptulose-1,7-bisphosphatase: glpX (N1037_08035).
7) D-Fructose 6-phosphate + D-Glyceraldehyde 3-phosphate <=> D-Erythrose 4-phosphate + D-Xylulose 5-phosphate. Reaction R01067 (N1037_05940, N1037_05945, tkt), as in step 1 of reaction sequence 3.
8) D-Erythrose 4-phosphate + Glycerone phosphate <=> Sedoheptulose 1,7-bisphosphate. Sedoheptulose 1,7-bisphosphate <=> Glycerone phosphate + D-Erythrose 4-phosphate (R01829, EC 4.1.2.13). Catalysed by fructose-bisphosphate aldolase, class I: N1037_15810.
9) From the product of step 7: D-Erythrose 4-phosphate + D-Fructose 6-phosphate <=> Sedoheptulose 7-phosphate + D-Glyceraldehyde 3-phosphate. Reaction R08575 (fsa), as in step 2 of reaction sequence 3.
10) From the product of step 8: Sedoheptulose 1,7-bisphosphate <=> Sedoheptulose 7-phosphate. Sedoheptulose 1,7-bisphosphate + H2O <=> Sedoheptulose 7-phosphate + Orthophosphate (R01845, EC 3.1.3.11, 3.1.3.37). Catalysed by fructose-1,6-bisphosphatase II / sedoheptulose-1,7-bisphosphatase: glpX.
11) Sedoheptulose 7-phosphate + D-Glyceraldehyde 3-phosphate <=> D-Ribose 5-phosphate + D-Xylulose 5-phosphate. Reaction R01641 (N1037_05940, N1037_05945, tkt), as in step 3 of reaction sequence 3.
12) D-Ribose 5-phosphate <=> D-Ribulose 5-phosphate. Reaction R01056 (rpiA, rpiB), as in step 5 of reaction sequence 3.
13) From the product of step 11: D-Xylulose 5-phosphate <=> D-Ribulose 5-phosphate. Reaction R01529 (rpe), as in step 4 of reaction sequence 3.
14) D-Ribulose 5-phosphate <=> D-Ribulose 1,5-bisphosphate. Reaction R01523. No gene is listed for this step.

Reaction sequence 10 (genes listed for only part of it):
1) Oxaloacetate + Acetyl-CoA <=> Citrate. Citrate + CoA <=> Acetyl-CoA + H2O + Oxaloacetate (R00351, EC 2.3.3.1). Catalysed by citrate synthase: N1037_12595, N1037_20255.
2) Citrate <=> cis-Aconitate. Citrate <=> cis-Aconitate + H2O (R01325, EC 4.2.1.3). Catalysed by aconitate hydratase 2 / 2-methylisocitrate dehydratase: N1037_09965; aconitate hydratase A / 2-methylisocitrate dehydratase: acnA (N1037_10855).
3) cis-Aconitate <=> Isocitrate. Isocitrate <=> cis-Aconitate + H2O (R01900, EC 4.2.1.3). Catalysed by aconitate hydratase 2 / 2-methylisocitrate dehydratase: N1037_09965; aconitate hydratase A / 2-methylisocitrate dehydratase: acnA.
4) Isocitrate <=> Oxalosuccinate. Isocitrate + NADP+ <=> Oxalosuccinate + NADPH + H+ (R01899, EC 1.1.1.42). Catalysed by isocitrate dehydrogenase: N1037_16660.
5) Oxalosuccinate <=> 2-Oxoglutarate. Oxalosuccinate <=> 2-Oxoglutarate + CO2 (R00268, EC 1.1.1.42). Catalysed by isocitrate dehydrogenase: N1037_16660.
6) 2-Oxoglutarate <=> L-Glutamate. L-Glutamate + NADP+ + H2O <=> 2-Oxoglutarate + Ammonia + NADPH + H+ (R00248, EC 1.4.1.13, 1.4.1.3). Catalysed by glutamate dehydrogenase (NAD(P)+): N1037_08085; glutamate synthase (NADPH) large chain: gltB (N1037_00430); glutamate synthase (NADPH) small chain: N1037_00445.
7) L-Glutamate <=> L-threo-3-Methylaspartate. Reaction R00262. No gene is listed for this step.
8) L-threo-3-Methylaspartate <=> Mesaconate. Reaction R03696. No gene is listed for this step.
9) Mesaconate <=> 2-Methylfumaryl-CoA. Reaction R10904. No gene is listed for this step.
10) 2-Methylfumaryl-CoA <=> L-erythro-3-Methylmalyl-CoA. Reaction R05076 (N1037_04390), as in step 8 of reaction sequence 1.
11) L-erythro-3-Methylmalyl-CoA <=> Glyoxylate. Reaction R00934 (N1037_03410), as in step 9 of reaction sequence 1.
12) Glyoxylate + Acetyl-CoA <=> L-Malyl-CoA. Reaction R00473 (N1037_03410), as in step 10 of reaction sequence 1.
13) L-Malyl-CoA <=> (S)-Malate. Reaction R10612 (N1037_04375), as in step 11 of reaction sequence 1.
14) (S)-Malate <=> Oxaloacetate. (S)-Malate + NAD+ <=> Oxaloacetate + NADH + H+ (R00342, EC 1.1.1.37). Catalysed by malate dehydrogenase: mdh (N1037_04365).

Reaction sequence 11 (genes listed for only part of it):
1) beta-D-Glucose 6-phosphate <=> D-Glucono-1,5-lactone 6-phosphate. Reaction R02736 (zwf), as in step 1 of reaction sequence 4. Alternatively: beta-D-Glucose 6-phosphate + NAD+ <=> D-Glucono-1,5-lactone 6-phosphate + NADH + H+ (R10907, EC 1.1.1.363). Catalysed by glucose-6-phosphate 1-dehydrogenase: zwf.
2) D-Glucono-1,5-lactone 6-phosphate <=> 6-Phospho-D-gluconate. Reaction R02035 (pgl), as in step 2 of reaction sequence 4.
3) 6-Phospho-D-gluconate <=> D-Ribulose 5-phosphate. Reaction R01528 or R10221. No gene is listed for this step.
4) D-Ribulose 5-phosphate <=> D-Xylulose 5-phosphate. Reaction R01529 (rpe), as in step 4 of reaction sequence 3.
5) From the product of step 3: D-Ribulose 5-phosphate <=> D-Ribose 5-phosphate. Reaction R01056 (rpiA, rpiB), as in step 5 of reaction sequence 3.
6) D-Ribose 5-phosphate + D-Xylulose 5-phosphate <=> Sedoheptulose 7-phosphate + D-Glyceraldehyde 3-phosphate. Reaction R01641 (N1037_05940, N1037_05945, tkt), as in step 3 of reaction sequence 3.
7) Sedoheptulose 7-phosphate + D-Glyceraldehyde 3-phosphate <=> D-Erythrose 4-phosphate + D-Fructose 6-phosphate. Reaction R08575 (fsa), as in step 2 of reaction sequence 3.
8) D-Erythrose 4-phosphate + D-Xylulose 5-phosphate <=> D-Fructose 6-phosphate + D-Glyceraldehyde 3-phosphate. Reaction R01067 (N1037_05940, N1037_05945, tkt), as in step 1 of reaction sequence 3.
9) D-Fructose 6-phosphate <=> alpha-D-Glucose 6-phosphate. alpha-D-Glucose 6-phosphate <=> D-Fructose 6-phosphate (R13199, EC 5.3.1.9). Catalysed by glucose-6-phosphate isomerase: pgi (N1037_17645).
10) alpha-D-Glucose 6-phosphate <=> beta-D-Glucose 6-phosphate (R02739, EC 5.3.1.9). Catalysed by glucose-6-phosphate isomerase: pgi.

Reaction sequence 12:
1) Phenylacetic acid <=> Phenylacetyl-CoA. ATP + Phenylacetic acid + CoA <=> AMP + Diphosphate + Phenylacetyl-CoA (R02539, EC 6.2.1.30). Catalysed by phenylacetate-CoA ligase: paaF (N1037_05250), N1037_20230.
2) Phenylacetyl-CoA <=> 2-(1,2-Epoxy-1,2-dihydrophenyl)acetyl-CoA. Phenylacetyl-CoA + Oxygen + NADPH + H+ <=> 2-(1,2-Epoxy-1,2-dihydrophenyl)acetyl-CoA + H2O + NADP+ (R09838, EC 1.14.13.149). Catalysed by ring-1,2-phenylacetyl-CoA epoxidase subunit PaaA: paaA (N1037_04585); ring-1,2-phenylacetyl-CoA epoxidase subunit PaaB: paaB (N1037_04575); ring-1,2-phenylacetyl-CoA epoxidase subunit PaaC: paaC (N1037_04570); ring-1,2-phenylacetyl-CoA epoxidase subunit PaaD: paaJ (N1037_04565); ring-1,2-phenylacetyl-CoA epoxidase subunit PaaE: N1037_04560.
3) 2-(1,2-Epoxy-1,2-dihydrophenyl)acetyl-CoA <=> 2-Oxepin-2(3H)-ylideneacetyl-CoA (R09837, EC 5.3.3.18). Catalysed by 2-(1,2-epoxy-1,2-dihydrophenyl)acetyl-CoA isomerase: paaG (N1037_05240), N1037_12610, N1037_20405.
4) 2-Oxepin-2(3H)-ylideneacetyl-CoA <=> 3-Oxo-5,6-dehydrosuberyl-CoA semialdehyde. 2-Oxepin-2(3H)-ylideneacetyl-CoA + H2O <=> 3-Oxo-5,6-dehydrosuberyl-CoA semialdehyde (R09836, EC 3.3.2.12). Catalysed by oxepin-CoA hydrolase / 3-oxo-5,6-dehydrosuberyl-CoA semialdehyde dehydrogenase: paaZ (N1037_05235).
5) 3-Oxo-5,6-dehydrosuberyl-CoA semialdehyde <=> 3-Oxo-5,6-dehydrosuberyl-CoA. 3-Oxo-5,6-dehydrosuberyl-CoA semialdehyde + NADP+ + H2O <=> 3-Oxo-5,6-dehydrosuberyl-CoA + NADPH + H+ (R09820, EC 1.2.1.91). Catalysed by oxepin-CoA hydrolase / 3-oxo-5,6-dehydrosuberyl-CoA semialdehyde dehydrogenase: paaZ.
6) 3-Oxo-5,6-dehydrosuberyl-CoA <=> 5-Carboxy-2-pentenoyl-CoA. 3-Oxo-5,6-dehydrosuberyl-CoA + CoA <=> 5-Carboxy-2-pentenoyl-CoA + Acetyl-CoA (R09839, EC 2.3.1.223). Catalysed by 2-(1,2-epoxy-1,2-dihydrophenyl)acetyl-CoA isomerase: paaG, N1037_12610, N1037_20405.
7) 5-Carboxy-2-pentenoyl-CoA <=> (3S)-3-Hydroxyadipyl-CoA. 5-Carboxy-2-pentenoyl-CoA + H2O <=> (3S)-3-Hydroxyadipyl-CoA (R06942, EC 4.2.1.17). Catalysed by 3-hydroxyacyl-CoA dehydrogenase / enoyl-CoA hydratase / 3-hydroxybutyryl-CoA epimerase: N1037_10125.
8) (3S)-3-Hydroxyadipyl-CoA <=> 3-Oxoadipyl-CoA. (3S)-3-Hydroxyadipyl-CoA + NAD+ <=> 3-Oxoadipyl-CoA + NADH + H+ (R06941, EC 1.1.1.157, 1.1.1.35). Catalysed by 3-hydroxybutyryl-CoA dehydrogenase: N1037_03130; 3-hydroxyacyl-CoA dehydrogenase / enoyl-CoA hydratase / 3-hydroxybutyryl-CoA epimerase: N1037_10125.
9) 3-Oxoadipyl-CoA <=> Succinyl-CoA. Succinyl-CoA + Acetyl-CoA <=> CoA + 3-Oxoadipyl-CoA (R00829, EC 2.3.1.16, 2.3.1.174). Catalysed by acetyl-CoA acyltransferase: N1037_04675; 3-oxoadipyl-CoA thiolase: pcaF (N1037_04590), pcaF (N1037_20620), pcaF (N1037_21165), pcaF (N1037_21270).

Reaction sequence 13 (genes listed for only part of it):
1) Acetyl-CoA <=> Pyruvate. Reaction R01196 or R10866. No gene is listed for this step.
2) Pyruvate <=> Phosphoenolpyruvate. Reaction R00199 or R00206. No gene is listed for this step.
3) Phosphoenolpyruvate <=> Oxaloacetate. Reaction R00345. No gene is listed for this step.
- Alternative to steps 2-3: Pyruvate <=> Oxaloacetate. ATP + Pyruvate + HCO3- <=> ADP + Orthophosphate + Oxaloacetate (R00344, EC 6.4.1.1). Catalysed by pyruvate carboxylase: N1037_08900.
4) Oxaloacetate <=> (S)-Malate. Reaction R00342 (mdh), as in step 14 of reaction sequence 10.
5) (S)-Malate <=> Fumarate. Reaction R01082 (fumC), as in step 12 of reaction sequence 8.
6) Fumarate <=> Succinate. Reaction R02164 (sdhA, N1037_04425, sdhC, sdhD), as in step 11 of reaction sequence 8.
7) Succinate <=> Succinyl-CoA. ATP + Succinate + CoA <=> ADP + Orthophosphate + Succinyl-CoA (R00405, EC 6.2.1.5). Catalysed by succinyl-CoA synthetase alpha subunit: sucD (N1037_04350); succinyl-CoA synthetase beta subunit: sucC (N1037_04360).
8) Succinyl-CoA <=> 2-Oxoglutarate. Reaction R01197. No gene is listed for this step.
9) 2-Oxoglutarate <=> Isocitrate. Isocitrate + NADP+ <=> 2-Oxoglutarate + CO2 + NADPH + H+ (R00267, EC 1.1.1.42). Catalysed by isocitrate dehydrogenase: N1037_16660.
10) Isocitrate <=> cis-Aconitate. Reaction R01900 (N1037_09965, acnA), as in step 3 of reaction sequence 10.
11) cis-Aconitate <=> Citrate. Reaction R01325 (N1037_09965, acnA), as in step 2 of reaction sequence 10.
12) Citrate <=> (3S)-Citryl-CoA. Reaction R01322. No gene is listed for this step.
13) (3S)-Citryl-CoA <=> Oxaloacetate + Acetyl-CoA. Reaction R00354. No gene is listed for this step.

Reaction sequence 14 (genes listed for only part of it):
1) Glycine <=> L-Serine. 5,10-Methylenetetrahydrofolate + Glycine + H2O <=> Tetrahydrofolate + L-Serine (R00945, EC 2.1.2.1). Catalysed by glycine hydroxymethyltransferase: N1037_03710, N1037_14790.
2) L-Serine <=> Hydroxypyruvate. L-Serine + Glyoxylate <=> Hydroxypyruvate + Glycine (R00588, EC 2.6.1.45). Catalysed by alanine-glyoxylate transaminase / serine-glyoxylate transaminase / serine-pyruvate transaminase: N1037_15845.
3) Hydroxypyruvate <=> D-Glycerate. D-Glycerate + NAD+ <=> Hydroxypyruvate + NADH + H+ (R01388, EC 1.1.1.26). Catalysed by glyoxylate reductase: N1037_16615.
4) D-Glycerate <=> 2-Phospho-D-glycerate. D-Glycerate + ATP <=> 2-Phospho-D-glycerate + ADP (R08572, EC 2.7.1.165). Catalysed by glycerate 2-kinase: N1037_02275.
5) 2-Phospho-D-glycerate <=> Phosphoenolpyruvate. 2-Phospho-D-glycerate <=> Phosphoenolpyruvate + H2O (R00658, EC 4.2.1.11). Catalysed by enolase 1/2/3: eno (N1037_13790).
6) Phosphoenolpyruvate <=> Oxaloacetate. Reaction R00345. No gene is listed for this step.
7) Oxaloacetate <=> (S)-Malate. Reaction R00342 (mdh), as in step 14 of reaction sequence 10.
8) (S)-Malate <=> L-Malyl-CoA. Reaction R01256. No gene is listed for this step.
9) L-Malyl-CoA <=> Glyoxylate. Reaction R00473 (N1037_03410), as in step 10 of reaction sequence 1.
10) Glyoxylate <=> Glycine. Reaction R00588 (N1037_15845), as in step 2 of reaction sequence 14.

Reaction sequence 15 (genes listed for only part of it):
1) Nitrate <=> Nitrite. Reaction R00798 (N1037_02610), as in step 1 of reaction sequence 6.
2) Nitrite <=> Nitric oxide. Nitric oxide + H2O + Ferricytochrome c <=> Nitrite + Ferrocytochrome c + H+ (R00783, EC 1.7.2.1). Catalysed by nitrite reductase (NO-forming): nirK (N1037_17955). Alternatively: Nitric oxide + H2O + Oxidized azurin <=> Nitrite + Reduced azurin + H+ (R00785, EC 1.7.2.1). Catalysed by nitrite reductase (NO-forming): nirK.
3) Nitric oxide <=> Nitrous oxide. 2 Nitric oxide + 2 Ferrocytochrome c + 2 H+ <=> Nitrous oxide + 2 Ferricytochrome c + H2O (R00294, EC 1.7.2.5). Catalysed by nitric oxide reductase subunit C: N1037_17975; nitric oxide reductase subunit B: N1037_17980.
4) Nitrous oxide <=> Nitrogen. Reaction R02804. No gene is listed for this step.

Reaction sequence 16 (genes listed for only part of it):
1) 3,4-Dihydroxyphenylacetate <=> 2-Hydroxy-5-carboxymethylmuconate semialdehyde. 3,4-Dihydroxyphenylacetate + Oxygen <=> 2-Hydroxy-5-carboxymethylmuconate semialdehyde (R03303, EC 1.13.11.15). Catalysed by 3,4-dihydroxyphenylacetate 2,3-dioxygenase: hpaD (N1037_22345).
2) 2-Hydroxy-5-carboxymethylmuconate semialdehyde <=> 5-Carboxymethyl-2-hydroxymuconate. 2-Hydroxy-5-carboxymethylmuconate semialdehyde + NAD+ + H2O <=> 5-Carboxymethyl-2-hydroxymuconate + NADH + H+ (R04418, EC 1.2.1.60). Catalysed by 5-carboxymethyl-2-hydroxymuconic-semialdehyde dehydrogenase: hpaE (N1037_22340).
3) 5-Carboxymethyl-2-hydroxymuconate <=> 5-Carboxy-2-oxohept-3-enedioate (R04379, EC 5.3.3.10). Catalysed by 5-carboxymethyl-2-hydroxymuconate isomerase: N1037_22335.
4) 5-Carboxy-2-oxohept-3-enedioate <=> 2-Hydroxyhepta-2,4-dienedioate. Reaction R04380. No gene is listed for this step.
5) 2-Hydroxyhepta-2,4-dienedioate <=> 2-Oxohept-3-enedioate. Reaction R04134. No gene is listed for this step.

Further reactions:
- Crotonoyl-CoA <=> (S)-3-Hydroxybutanoyl-CoA. (S)-3-Hydroxybutanoyl-CoA <=> Crotonoyl-CoA + H2O (R03026, EC 4.2.1.17). Catalysed by 3-hydroxyacyl-CoA dehydrogenase / enoyl-CoA hydratase / 3-hydroxybutyryl-CoA epimerase: N1037_10125.
- (S)-3-Hydroxybutanoyl-CoA <=> Acetoacetyl-CoA. (S)-3-Hydroxybutanoyl-CoA + NAD+ <=> Acetoacetyl-CoA + NADH + H+ (R01975, EC 1.1.1.35). Catalysed by 3-hydroxyacyl-CoA dehydrogenase / enoyl-CoA hydratase / 3-hydroxybutyryl-CoA epimerase: N1037_10125; 3-hydroxyacyl-CoA dehydrogenase: N1037_04670, N1037_07975, N1037_20010, N1037_21170, N1037_21265, N1037_21370.
- 5-Oxopentanoate <=> Glutarate. 5-Oxopentanoate + NAD+ + H2O <=> Glutarate + NADH + H+ (R02401, EC 1.2.1.20). Catalysed by succinate-semialdehyde dehydrogenase / glutarate-semialdehyde dehydrogenase: N1037_18750, N1037_19100, N1037_21175, N1037_21365.
- Glutarate <=> Glutaryl-CoA. Glutarate + Succinyl-CoA <=> Glutaryl-CoA + Succinate (R13035, EC 2.8.3.-). Catalysed by glutaryl-CoA transferase: N1037_17580.
- Glutaryl-CoA <=> Crotonoyl-CoA. Glutaryl-CoA + Electron-transferring flavoprotein <=> Crotonoyl-CoA + Reduced electron-transferring flavoprotein + CO2 (R02488, EC 1.3.8.6). Catalysed by glutaryl-CoA dehydrogenase: N1037_12250.
- L-Lysine <=> D-Lysine (R00460, EC 5.1.1.10). Catalysed by amino-acid racemase: alr (N1037_11240).
- L-Pipecolate <=> (S)-2,3,4,5-Tetrahydropyridine-2-carboxylate. (S)-2,3,4,5-Tetrahydropyridine-2-carboxylate <=> L-Pipecolate (R08414). Catalysed by L-pipecolate oxidase: N1037_22895.
- L-2-Aminoadipate 6-semialdehyde <=> L-2-Aminoadipate (R13037). Catalysed by L-aminoadipate-semialdehyde dehydrogenase: N1037_22890.
- trans-Cinnamate <=> cis-3-(3-Carboxyethenyl)-3,5-cyclohexadiene-1,2-diol. trans-Cinnamate + Oxygen + NADH + H+ <=> cis-3-(3-Carboxyethenyl)-3,5-cyclohexadiene-1,2-diol + NAD+ (R06783, EC 1.14.12.19). Catalysed by 3-phenylpropionate/trans-cinnamate dioxygenase ferredoxin reductase component: N1037_18605.
- trans-3-Hydroxycinnamate <=> trans-2,3-Dihydroxycinnamate. trans-3-Hydroxycinnamate + Oxygen + NADH + H+ <=> trans-2,3-Dihydroxycinnamate + H2O + NAD+ (R06787, EC 1.14.13.127). Catalysed by 3-(3-hydroxy-phenyl)propionate hydroxylase: N1037_02345.
- Acetate <=> Acetyl phosphate. ATP + Acetate <=> ADP + Acetyl phosphate (R00315, EC 2.7.2.1). Catalysed by acetate kinase: N1037_18445.
- Acetate <=> Acetyl-CoA. ATP + Acetate + CoA <=> AMP + Diphosphate + Acetyl-CoA (R00235, EC 6.2.1.1). Catalysed by acetyl-CoA synthetase: N1037_09320, acs (N1037_10630), N1037_18065, N1037_20190.
- Formate + Tetrahydrofolate <=> 10-Formyltetrahydrofolate. Tetrahydrofolate + Formate + ATP <=> ADP + Orthophosphate + 10-Formyltetrahydrofolate (R00943, EC 6.3.4.3). Catalysed by formate--tetrahydrofolate ligase: N1037_06705.
- 10-Formyltetrahydrofolate <=> 5,10-Methenyltetrahydrofolate. 5,10-Methenyltetrahydrofolate + H2O <=> 10-Formyltetrahydrofolate + H+ (R01655, EC 3.5.4.9). Catalysed by methylenetetrahydrofolate dehydrogenase (NADP+) / methenyltetrahydrofolate cyclohydrolase: folD (N1037_06715).
- 5,10-Methenyltetrahydrofolate <=> 5,10-Methylenetetrahydrofolate. 5,10-Methylenetetrahydrofolate + NADP+ <=> 5,10-Methenyltetrahydrofolate + NADPH (R01220, EC 1.5.1.5). Catalysed by methylenetetrahydrofolate dehydrogenase (NADP+) / methenyltetrahydrofolate cyclohydrolase: folD.
- 5,10-Methylenetetrahydrofolate <=> 5-Methyltetrahydrofolate. 5-Methyltetrahydrofolate + NAD+ <=> 5,10-Methylenetetrahydrofolate + NADH + H+ (R07168, EC 1.5.1.54). Catalysed by methylenetetrahydrofolate reductase (NADH): N1037_12010, metF (N1037_14160).
- Maleic acid <=> Fumarate (R01087, EC 5.2.1.1). Catalysed by maleate isomerase: N1037_02320.
- (2R)-3-Sulfolactate <=> 3-Sulfopyruvate. (2R)-3-Sulfolactate + NAD+ <=> 3-Sulfopyruvate + NADH + H+ (R07136, EC 1.1.1.37). Catalysed by malate dehydrogenase: mdh.
- 3-Sulfopyruvate <=> Sulfoacetaldehyde. 3-Sulfopyruvate <=> Sulfoacetaldehyde + CO2 (R05774, EC 4.1.1.79). Catalysed by sulfopyruvate decarboxylase subunit alpha: N1037_05560; sulfopyruvate decarboxylase subunit beta: comE (N1037_05565).
- D-Galactonate <=> 2-Dehydro-3-deoxy-D-galactonate. D-Galactonate <=> 2-Dehydro-3-deoxy-D-galactonate + H2O (R03033, EC 4.2.1.6). Catalysed by galactonate dehydratase: N1037_17365.
- Cyclohexane-1-carbonyl-CoA <=> Cyclohex-1-ene-1-carbonyl-CoA. Cyclohexane-1-carbonyl-CoA + Acceptor <=> Cyclohex-1-ene-1-carbonyl-CoA + Reduced acceptor (R05619, EC 1.3.-.-). Catalysed by cyclohexanecarboxyl-CoA dehydrogenase: N1037_20215.
- 2-Hydroxycyclohexane-1-carbonyl-CoA <=> 2-Oxocyclohexane-1-carbonyl-CoA. 2-Hydroxycyclohexane-1-carbonyl-CoA + NAD+ <=> 2-Oxocyclohexane-1-carbonyl-CoA + NADH + H+ (R05582, EC 1.1.1.-). Catalysed by 2-hydroxycyclohexanecarboxyl-CoA dehydrogenase: N1037_20185.
- Trimethylamine <=> 2-(Methylthio)ethanesulfonate. Trimethylamine + Coenzyme M <=> 2-(Methylthio)ethanesulfonate + Dimethylamine (R09124, EC 2.1.1.250). Catalysed by trimethylamine---corrinoid protein Co-methyltransferase: N1037_05835, N1037_11310, N1037_11730, N1037_22045.
- 2-Dehydro-3-deoxy-D-gluconate <=> 2-Dehydro-3-deoxy-6-phospho-D-gluconate. ATP + 2-Dehydro-3-deoxy-D-gluconate <=> ADP + 2-Dehydro-3-deoxy-6-phospho-D-gluconate (R01541, EC 2.7.1.45). Catalysed by 2-dehydro-3-deoxygluconokinase: N1037_21990.
- S,S-Dimethyl-beta-propiothetin <=> Dimethyl sulfide + Acrylic acid (R02574, EC 4.4.1.3). Catalysed by dimethylpropiothetin dethiomethylase: N1037_05515.
- 3-Oxopropanoate <=> Acetyl-CoA. 3-Oxopropanoate + CoA + NAD+ <=> Acetyl-CoA + CO2 + NADH + H+ (R00705, EC 1.2.1.18, 1.2.1.27). Catalysed by malonate-semialdehyde dehydrogenase (acetylating) / methylmalonate-semialdehyde dehydrogenase: N1037_12715.
- 3-Oxopropanoate <=> Acetyl-CoA. 3-Oxopropanoate + CoA + NADP+ <=> Acetyl-CoA + CO2 + NADPH + H+ (R00706, EC 1.2.1.18). Catalysed by malonate-semialdehyde dehydrogenase (acetylating) / methylmalonate-semialdehyde dehydrogenase: N1037_12715.
- Oxaloacetate <=> Phosphoenolpyruvate. ATP + Oxaloacetate <=> ADP + Phosphoenolpyruvate + CO2 (R00341, EC 4.1.1.49). Catalysed by phosphoenolpyruvate carboxykinase (ATP): N1037_03090.
- (S)-Malate <=> Pyruvate + CO2. (S)-Malate + NADP+ <=> Pyruvate + CO2 + NADPH + H+ (R00216, EC 1.1.1.40). Catalysed by malate dehydrogenase (oxaloacetate-decarboxylating)(NADP+): N1037_00795, N1037_09980.
- Sulfate <=> Adenylyl sulfate. ATP + Sulfate <=> Diphosphate + Adenylyl sulfate (R00529, EC 2.7.7.4). Catalysed by sulfate adenylyltransferase: N1037_16300.
- 3'-Phosphoadenylyl sulfate <=> Sulfite. Thioredoxin + 3'-Phosphoadenylyl sulfate <=> Thioredoxin disulfide + Sulfite + Adenosine 3',5'-bisphosphate (R02021, EC 1.8.4.8). Catalysed by phosphoadenosine phosphosulfate reductase: N1037_09745.
- Sulfite <=> Hydrogen sulfide. Hydrogen sulfide + 3 NADP+ + 3 H2O <=> Sulfite + 3 NADPH + 3 H+ (R00858, EC 1.8.1.2). Catalysed by sulfite reductase (NADPH) hemoprotein beta-component: N1037_09750.
- 2-Oxo-2,3-dihydrofuran-5-acetate <=> 3-Oxoadipate. 2-Oxo-2,3-dihydrofuran-5-acetate + H2O <=> 3-Oxoadipate (R02991, EC 3.1.1.24). Catalysed by 3-oxoadipate enol-lactonase: pcaD (N1037_17335).
- Ectoine <=> N(alpha)-Acetyl-L-2,4-diaminobutyrate. Ectoine + H2O <=> N(alpha)-Acetyl-L-2,4-diaminobutyrate (R09800, EC 3.5.4.44). Catalysed by ectoine hydrolase: N1037_05100.

The pathway described above: Microbial metabolism in diverse environments - Phaeobacter sp. G2
KEGG pathway phae01120
Class: Pathway map
